Lactobacillus backii strain L101 (Tjmoutinho/Lactobacillus): Atrazine degradation
Organism: Loigolactobacillus backii
4 reactions and 2 genes.
The model file names no subsystems; reactions are grouped by the subsystem or pathway that their identifiers have in BiGG, VMH, KEGG or MetaCyc, so a group may be only a fragment of its pathway.

- H2O + H+ + Cyromazine <=> NH3 + N-Cyclopropylammeline in the cytosol. rxn04779 (EC 3.5.4.-), encoded by 375175__SBML_DOTUSBML_DOT__peg_._2274.
- H2O + H+ + N-Cyclopropylammeline <=> NH3 + N-Cyclopropylammelide in the cytosol. rxn04780 (EC 3.5.4.-), encoded by 375175__SBML_DOTUSBML_DOT__peg_._2274.
- H2O + H+ + N-Cyclopropylammelide <=> Cyanuric acid + Cyclopropylamine in the cytosol. rxn04781 (EC 3.5.4.-), encoded by 375175__SBML_DOTUSBML_DOT__peg_._2274.
- H2O + Biuret <=> NH3 + Allophanate in the cytosol. biuret amidohydrolase (EC 3.5.1.84), encoded by 375175__SBML_DOTUSBML_DOT__peg_._2259.

Genes: 375175__SBML_DOTUSBML_DOT__peg_._2274, 375175__SBML_DOTUSBML_DOT__peg_._2259